A KEGG organism pathway
Organism: Helicobacter pylori SNT49 (Prokaryotes > Bacteria > Campylobacterota > Helicobacter)
Derived from the reference map by orthology, which does not show that the pathway is active here.

Reactions:
L-Tyrosine <=> 3-(4-Hydroxyphenyl)pyruvate. L-Tyrosine + 2-Oxoglutarate <=> 3-(4-Hydroxyphenyl)pyruvate + L-Glutamate (R00734, EC 2.6.1.1). Catalysed by aspartate aminotransferase: HPSNT_03470.
Prephenate => 3-(4-Hydroxyphenyl)pyruvate. Prephenate + NAD+ <=> 3-(4-Hydroxyphenyl)pyruvate + CO2 + NADH + H+ (R01728, EC 1.3.1.12). Catalysed by prephenate dehydrogenase: HPSNT_06895.

This pathway is Novobiocin biosynthesis - Helicobacter pylori SNT49.
KEGG pathway hen00401
Class: Metabolism > Biosynthesis of other secondary metabolites
